One subsystem of iUMNK88_1353 (pascalaldo/bigg_models_data), a genome-scale metabolic model of an organism or community that the file does not name: 11 reactions and 38 genes.

- Acetate + ATP <=> ADP + Acetyl phosphate in the cytosol. acetate kinase (EC 2.7.2.1, 2.7.2.15), encoded by UMNK88_3870 or UMNK88_2847 or UMNK88_2320.
- Acetyl-CoA + Phosphate <=> CoA + Acetyl phosphate in the cytosol. phosphotransacetylase (EC 2.3.1.8), encoded by UMNK88_2848 or UMNK88_3052.
- CoA + Acetate + ATP => AMP + Diphosphate + Acetyl-CoA in the cytosol. acetyl-CoA synthetase (EC 6.2.1.1), encoded by UMNK88_4930.
- CoA + Acetaldehyde + NAD+ <=> NADH + Acetyl-CoA + H+ in the cytosol. acetaldehyde dehydrogenase (acetylating) (EC 1.2.1.10), encoded by UMNK88_401 or UMNK88_1560.
- CoA + Pyruvate + 2 flavodoxin semi oxidized <=> Acetyl-CoA + 2 Flavodoxin reduced + H+ + CO2 in the cytosol. pyruvate synthase, encoded by (UMNK88_721 and UMNK88_1783) or (UMNK88_3588 and UMNK88_1783).
- NAD+ + Ethanol <=> NADH + Acetaldehyde + H+ in the cytosol. alcohol dehydrogenase (ethanol) (EC 1.1.1.1, 1.1.1.71), encoded by UMNK88_1883 or UMNK88_1560 or UMNK88_407.
- D-Lactate + NAD+ <=> NADH + Pyruvate + H+ in the cytosol. D-lactate dehydrogenase (EC 1.1.1.28), encoded by UMNK88_2677 or UMNK88_1787.
- CoA + Pyruvate => Formate + Acetyl-CoA in the cytosol. pyruvate formate lyase (EC 2.3.1.54), encoded by (UMNK88_1054 and UMNK88_1055) or (UMNK88_1054 and UMNK88_3869) or (UMNK88_4789 and UMNK88_4790) or ((UMNK88_1054 and UMNK88_1055) and UMNK88_3232).
- Formate + H+ => CO2 + H2 in the cytosol. Formate-hydrogen lyase, encoded by (UMNK88_4941 and (UMNK88_3076 and UMNK88_3078 and UMNK88_3079 and UMNK88_3080 and UMNK88_3081 and UMNK88_3082 and UMNK88_3083 and UMNK88_3084 and UMNK88_3085 and UMNK88_3086)) or (UMNK88_4941 and (UMNK88_3392 and UMNK88_3393 and UMNK88_3083 and UMNK88_3395 and UMNK88_3396 and UMNK88_3397)). Closed in the default model.
- CoA + Pyruvate + flavodoxin-oxidized + H+ => Acetyl-CoA + CO2 + flavodoxin-reduced in the cytosol. Pyruvate flavodoxin oxidoreductase (EC 1.2.7.-, 1.2.7.1), encoded by (UMNK88_721 and UMNK88_1783) or (UMNK88_3588 and UMNK88_1783).
- Oxaloacetate + H+ => Pyruvate + CO2 in the cytosol. oxaloacetate decarboxylase (EC 1.1.1.38, 1.1.1.40, 4.1.1.3), encoded by UMNK88_2321.

Genes: UMNK88_401, UMNK88_1560, UMNK88_3870, UMNK88_2847, UMNK88_2320, UMNK88_4930, UMNK88_1883, UMNK88_407, UMNK88_4941, UMNK88_3076, UMNK88_3078, UMNK88_3079, UMNK88_3080, UMNK88_3081, UMNK88_3082, UMNK88_3083, UMNK88_3084, UMNK88_3085, UMNK88_3086, UMNK88_3392, UMNK88_3393, UMNK88_3395, UMNK88_3396, UMNK88_3397, UMNK88_2677, UMNK88_1787, UMNK88_2321, UMNK88_1054, UMNK88_1055, UMNK88_3869, UMNK88_4789, UMNK88_4790, UMNK88_3232, UMNK88_721, UMNK88_1783, UMNK88_3588, UMNK88_2848, UMNK88_3052

Subsystem: Pyruvate Metabolism